Cardiolipin Biosynthesis CL(11:0/i-22:0/24:0/a-25:0) (SMP0615707)

Organism: Rattus norvegicus
Category: Metabolite Pathway / Metabolic
Propagated by homology from SMP0188905

Summary
Cardiolipin (CL) is an important component of the inner mitochondrial membrane where it constitutes about 20% of the total lipid composition. It is essential for the optimal function of numerous enzymes that are involved in mitochondrial energy metabolism (Wikipedia). Cardiolipin biosynthesis occurs mainly in the mitochondria, but there also exists an alternative synthesis route for CDP-diacylglycerol that takes place in the endoplasmic reticulum. This second route may supplement this pathway. All membrane-localized enzymes are coloured dark green in the image. First, dihydroxyacetone phosphate (or glycerone phosphate) from glycolysis is used by the cytosolic enzyme glycerol-3-phosphate dehydrogenase [NAD(+)] to synthesize sn-glycerol 3-phosphate. Second, the mitochondrial outer membrane enzyme glycerol-3-phosphate acyltransferase esterifies an acyl-group to the sn-1 position of sn-glycerol 3-phosphate to form 1-acyl-sn-glycerol 3-phosphate (lysophosphatidic acid or LPA). Third, the enzyme 1-acyl-sn-glycerol-3-phosphate acyltransferase converts LPA into phosphatidic acid (PA or 1,2-diacyl-sn-glycerol 3-phosphate) by esterifying an acyl-group to the sn-2 position of the glycerol backbone. PA is then transferred to the inner mitochondrial membrane to continue cardiolipin synthesis. Fourth, magnesium-dependent phosphatidate cytidylyltransferase catalyzes the conversion of PA into CDP-diacylglycerol. Fifth, CDP-diacylglycerol--glycerol-3-phosphate 3-phosphatidyltransferase synthesizes phosphatidylglycerophosphate (PGP). Sixth, phosphatidylglycerophosphatase and protein-tyrosine phosphatase dephosphorylates PGP to form phosphatidylglycerol (PG). Last, cardiolipin synthase catalyzes the synthesis of cardiolipin by transferring a phosphatidyl group from a second CDP-diacylglycerol to PG. It requires a divalent metal cation cofactor.

References
PMID 15057822, PMID 22673903, PMID 15489334, PMID 15632090